Organism: Homo sapiens
Category: Metabolic

Description
A triglyceride (TG, triacylglycerol, TAG, or triacylglyceride) is an ester derived from glycerol and three fatty acids. Triglycerides are the main constituents of body fat in humans and other animals, as well as vegetable fat. They are also present in the blood to enable the bidirectional transference of adipose fat and blood glucose from the liver, and are a major component of human skin oils. (Wikipedia) De novo biosynthesis of triglycerides is also known as the phosphatidic acid pathway, and it is mainly associated with the liver and adipose tissue. All membrane-localized enzymes are coloured dark green in the image. First, dihydroxyacetone phosphate (or glycerone phosphate) from glycolysis is used by the cytosolic enzyme glycerol-3-phosphate dehydrogenase [NAD(+)] to synthesize sn-glycerol 3-phosphate. Second, the mitochondrial outer membrane enzyme glycerol-3-phosphate acyltransferase esterifies an acyl-group to the sn-1 position of sn-glycerol 3-phosphate to form 1-acyl-sn-glycerol 3-phosphate (lysophosphatidic acid or LPA). The next three steps are localized to the endoplasmic reticulum membrane. The enzyme 1-acyl-sn-glycerol-3-phosphate acyltransferase converts LPA into phosphatidic acid (1,2-diacyl-sn-glycerol 3-phosphate) by esterifying an acyl-group to the sn-2 position of the glycerol backbone. Next, magnesium-dependent phosphatidate phosphatase catalyzes the conversion of phosphatidic acid into diacylglycerol. Last, the enzyme diacylglycerol O-acyltransferase synthesizes triacylglycerol from diacylglycerol and a fatty acyl-CoA.

Proteins
Glycerol-3-phosphate acyltransferase 1, mitochondrial (GPAM, Q9HCL2); Glycerol-3-phosphate dehydrogenase [NAD(+)], cytoplasmic (GPD1, P21695); 1-acyl-sn-glycerol-3-phosphate acyltransferase alpha (AGPAT1, Q99943); Diacylglycerol O-acyltransferase 1 (DGAT1, O75907); Phosphatidate phosphatase LPIN1 (LPIN1, Q14693)

Metabolites
Coenzyme A; DG(22:0/22:5(4Z,7Z,10Z,13Z,16Z)/0:0); Dihydroxyacetone phosphate; Docosanoyl-CoA; Erucoyl-CoA; Glycerol 3-phosphate; Hydrogen Ion; LPA(22:0/0:0); NAD; NADH; Osbondoyl-CoA; PA(22:0/22:5(4Z,7Z,10Z,13Z,16Z)); Phosphate; TG(22:0/22:5(4Z,7Z,10Z,13Z,16Z)/22:1(13Z)); Water

Reactions and transport
1. NADH + Dihydroxyacetone phosphate + Hydrogen Ion => NAD + Glycerol 3-phosphate; catalysed by Glycerol-3-phosphate dehydrogenase [NAD(+)], cytoplasmic (GPD1)
2. Docosanoyl-CoA + Glycerol 3-phosphate => Coenzyme A + LPA(22:0/0:0); catalysed by Glycerol-3-phosphate acyltransferase 1, mitochondrial (GPAM)
3. Osbondoyl-CoA + LPA(22:0/0:0) => Coenzyme A + PA(22:0/22:5(4Z,7Z,10Z,13Z,16Z)); catalysed by 1-acyl-sn-glycerol-3-phosphate acyltransferase alpha (AGPAT1)
4. Water + PA(22:0/22:5(4Z,7Z,10Z,13Z,16Z)) => DG(22:0/22:5(4Z,7Z,10Z,13Z,16Z)/0:0) + Phosphate; catalysed by Phosphatidate phosphatase LPIN1 (LPIN1)
5. DG(22:0/22:5(4Z,7Z,10Z,13Z,16Z)/0:0) + Erucoyl-CoA => Coenzyme A + TG(22:0/22:5(4Z,7Z,10Z,13Z,16Z)/22:1(13Z)); catalysed by Diacylglycerol O-acyltransferase 1 (DGAT1)

Linked pathways
Glycolysis via Dihydroxyacetone phosphate

References
PMID 18238778, PMID 21873652, PMID 16214399, PMID 8944226, PMID 24549054, PMID 7772607, PMID 14702039, PMID 17974005

Pathway: De Novo Triacylglycerol Biosynthesis TG(22:0/22:5(4Z,7Z,10Z,13Z,16Z)/22:1(13Z)) (SMP0019926, PW020801)